One subsystem of AGORA2 Staphylococcus aureus subsp aureus 21333, a genome-scale metabolic model of Staphylococcus aureus subsp aureus 21333, version 2.01: 9 reactions and 6 genes.

1. 6-phospho-beta-galactosidase, EC 3.2.1.85
   H2O + Lactose 6-phosphate <-> 6-Phospho-D-galactose + D-glucose  (cytosol)

2. 6-phospho-beta-galactosidase, EC 3.2.1.85
   H2O + Lactose 6-phosphate <-> 6-Phospho-D-galactose + beta D-glucose  (cytosol)
   Genes: SA21333_RS10690
   MetaNetX MNXR59466

3. galactose-6-phosphate isomerase, EC 5.3.1.26
   6-Phospho-D-galactose <-> D-Tagatose 6-phosphate  (cytosol)
   MetaNetX MNXR55526

4. Galactitol-1-phosphate dehydrogenase, EC 1.1.1.251
   Galactitol 1-phosphate + NAD+ <-> H+ + NADH + D-Tagatose 6-phosphate  (cytosol)
   Genes: SA21333_RS12430
   MetaNetX MNXR2713

5. Galactokinase, EC 2.7.1.6
   ATP + D-Galactose -> ADP + D-galactopyranose 1-phosphate + H+  (cytosol)
   MetaNetX MNXR32659

6. UDPglucose-Hexose-1-Phosphate Uridylyltransferase, EC 2.7.7.12
   D-galactopyranose 1-phosphate + UDPglucose <-> D-Glucose 1-phosphate + UDP-D-galactose(2-)  (cytosol)
   KEGG R00955; MetaNetX MNXR105090

7. UTP-Glucose-1-Phosphate Uridylyltransferase, EC 2.7.7.9
   D-Glucose 1-phosphate + H+ + UTP <-> Diphosphate + UDPglucose  (cytosol)
   Genes: SA21333_RS13490
   MetaNetX MNXR69105

8. UDPglucose 4-Epimerase, EC 5.1.3.2
   UDPglucose <-> UDP-D-galactose(2-)  (cytosol)
   Genes: SA21333_RS14785 or SA21333_RS14965
   KEGG R00291; MetaNetX MNXR105057

9. Tagatose-bisphosphate aldolase, EC 4.1.2.40
   D-Tagatose 1,6-biphosphate <-> Dihydroxyacetone phosphate + Glyceraldehyde 3-phosphate  (cytosol)
   Genes: SA21333_RS10705
   MetaNetX MNXR51075

Genes: SA21333_RS10690, SA21333_RS13490, SA21333_RS12430, SA21333_RS10705, SA21333_RS14785, SA21333_RS14965

Subsystem: Galactose metabolism